One subsystem of quercetin_model (AndrasHartmann/OptPipe), a genome-scale metabolic model of an organism or community that the file does not name: 48 reactions and 48 genes.

- ATP C10H12N5O13P3 + GDP C10H12N5O11P2 -> ADP C10H12N5O10P2 + GTP C10H12N5O14P3 in the cytoplasm. ndk 2, encoded by ndk_2.
- ATP C10H12N5O13P3 + AMP C10H12N5O7P -> 2 ADP C10H12N5O10P2 in the cytoplasm. adk 1, encoded by adk_1.
- GTP C10H12N5O14P3 + Reduced thioredoxin -> H2O + Oxidized thioredoxin + DGTP C10H12N5O13P3 in the cytoplasm. nrdD 2, encoded by nrdD_2.
- ATP C10H12N5O13P3 + DGDP C10H12N5O10P2 <-> ADP C10H12N5O10P2 + DGTP C10H12N5O13P3 in the cytoplasm. ndk 3, encoded by ndk_3.
- H2O + DGTP C10H12N5O13P3 -> 3 Phosphate + Deoxyguanosine in the cytoplasm. r3.1.5.1, encoded by r3.1.5.1.
- H2O + IMP C10H11N4O8P -> Phosphate + Inosine in the cytoplasm. nucA 2, encoded by nucA_2.
- 3 H+ + Phosphate + Inosine -> Hypoxanthine + Alpha-D-Ribose 1-phosphate in the cytoplasm. r3.2.2.1 2, encoded by r3.2.2.1_2.
- 5-Phospho-alpha-D-ribose 1-diphosphate + Hypoxanthine -> Diphosphate + Xanthosine 5'-phosphate in the cytoplasm. r2.4.2.8 1, encoded by r2.4.2.8_1.
- H2O + Xanthosine 5'-phosphate -> Phosphate + Xanthosine in the cytoplasm. nucA 3, encoded by nucA_3.
- 3 H+ + Phosphate + Xanthosine -> Alpha-D-Ribose 1-phosphate + Xanthine in the cytoplasm. r3.2.2.1 3, encoded by r3.2.2.1_3.
- H2O + AMP C10H12N5O7P -> Alpha-D-Ribose 5-phosphate + Adenine in the cytoplasm. amn, encoded by amn.
- 5-Phospho-alpha-D-ribose 1-diphosphate + Adenine -> AMP C10H12N5O7P + Diphosphate in the cytoplasm. r2.4.2.8 3, encoded by r2.4.2.8_3.
- H2O + DGMP C10H12N5O7P -> Phosphate + Deoxyguanosine in the cytoplasm. nucA 11, encoded by nucA_11.
- H2O + CMP C9H12N3O8P -> Phosphate + Cytidine in the cytoplasm. nucA 5, encoded by nucA_5.
- ATP C10H12N5O13P3 + CMP C9H12N3O8P <-> ADP C10H12N5O10P2 + CDP C9H12N3O11P2 in the cytoplasm. cmk 2, encoded by cmk_2.
- Reduced thioredoxin + CDP C9H12N3O11P2 -> H2O + Oxidized thioredoxin + DCDP C9H12N3O10P2 in the cytoplasm. nrdF 10, encoded by nrdF_10.
- ATP C10H12N5O13P3 + DCDP C9H12N3O10P2 <-> ADP C10H12N5O10P2 + DCTP C9H12N3O13P3 in the cytoplasm. ndk 5, encoded by ndk_5.
- H2O + DCTP C9H12N3O13P3 -> DUTP C9H11N2O14P3 + Ammonia in the cytoplasm. dcd 2, encoded by dcd_2.
- H2O + DUTP C9H11N2O14P3 -> Diphosphate + DUMP C9H11N2O8P in the cytoplasm. dut, encoded by dut.
- DUMP C9H11N2O8P + 5,10-Methylenetetrahydrofolate <-> DTMP C10H13N2O8P + 7,8-Dihydrofolate in the cytoplasm. thyA, encoded by thyA.
- ATP C10H12N5O13P3 + DTMP C10H13N2O8P <-> ADP C10H12N5O10P2 + DTDP C10H13N2O11P2 in the cytoplasm. tmk, encoded by tmk.
- ATP C10H12N5O13P3 + DTDP C10H13N2O11P2 <-> ADP C10H12N5O10P2 + DTTP C10H13N2O14P3 in the cytoplasm. ndk 12, encoded by ndk_12.
- H2O + DTMP C10H13N2O8P -> Phosphate + Thymidine C10H14N2O5 in the cytoplasm. nucA 7, encoded by nucA_7.
- ATP C10H12N5O13P3 + DUMP C9H11N2O8P -> ADP C10H12N5O10P2 + DUDP C9H11N2O11P2 in the cytoplasm. umk, encoded by umk.
- ATP C10H12N5O13P3 + DUDP C9H11N2O11P2 <-> ADP C10H12N5O10P2 + DUTP C9H11N2O14P3 in the cytoplasm. ndk 6, encoded by ndk_6.
- H2O + DUMP C9H11N2O8P -> Phosphate + Deoxyuridine in the cytoplasm. nucA 8, encoded by nucA_8.
- ATP C10H12N5O13P3 + DCMP C9H12N3O7P <-> ADP C10H12N5O10P2 + DCDP C9H12N3O10P2 in the cytoplasm. cmk 3, encoded by cmk_3.
- ATP C10H12N5O13P3 + CDP C9H12N3O11P2 <-> ADP C10H12N5O10P2 + CTP C9H12N3O14P3 in the cytoplasm. ndk 11, encoded by ndk_11.
- CTP C9H12N3O14P3 -> Ammonia + UTP C9H11N2O15P3 in the cytoplasm. dcd 1, encoded by dcd_1.
- ATP C10H12N5O13P3 + UDP C9H11N2O12P2 <-> ADP C10H12N5O10P2 + UTP C9H11N2O15P3 in the cytoplasm. ndk 10, encoded by ndk_10.
- ATP C10H12N5O13P3 + Ammonia + UTP C9H11N2O15P3 -> ADP C10H12N5O10P2 + Phosphate + CTP C9H12N3O14P3 in the cytoplasm. pyrG 1, encoded by pyrG_1.
- 5-Phospho-alpha-D-ribose 1-diphosphate + Uracil <-> Diphosphate + UMP C9H11N2O9P in the cytoplasm. pyrR, encoded by pyrR.
- ATP C10H12N5O13P3 + UMP C9H11N2O9P <-> ADP C10H12N5O10P2 + UDP C9H11N2O12P2 in the cytoplasm. pyrH, encoded by cmk_1.
- Reduced thioredoxin + UDP C9H11N2O12P2 -> H2O + Oxidized thioredoxin + DUDP C9H11N2O11P2 in the cytoplasm. nrdF 4, encoded by nrdF_4.
- H2O + UMP C9H11N2O9P -> Phosphate + Uridine in the cytoplasm. nucA 6, encoded by nucA_6.
- 5,10-Methylenetetrahydrofolate + FADH2 <-> 5,6,7,8-Tetrahydrofolate + FAD in the cytoplasm. thyX, encoded by thyX.
- ATP C10H12N5O13P3 + DAMP C10H12N5O6P <-> ADP C10H12N5O10P2 + DADP C10H12N5O9P2 in the cytoplasm. adk 2, encoded by adk_2.
- ATP C10H12N5O13P3 + DADP C10H12N5O9P2 <-> ADP C10H12N5O10P2 + DATP C10H12N5O12P3 in the cytoplasm. ndk 1, encoded by ndk_1.
- ATP C10H12N5O13P3 + DGMP C10H12N5O7P <-> ADP C10H12N5O10P2 + DGDP C10H12N5O10P2 in the cytoplasm. gmk 2, encoded by gmk_2.
- ATP C10H12N5O13P3 + Reduced thioredoxin -> H2O + Oxidized thioredoxin + DATP C10H12N5O12P3 in the cytoplasm. nrdD 1, encoded by nrdD_1.
- H2O + AMP C10H12N5O7P -> Phosphate + Adenosine in the cytoplasm. nucA 1, encoded by nucA_1.
- 3 H+ + Phosphate + Adenosine -> Adenine + Alpha-D-Ribose 1-phosphate in the cytoplasm. r3.2.2.1 1, encoded by r3.2.2.1_1.
- H2O + DCMP C9H12N3O7P -> Phosphate + Deoxycytidine in the cytoplasm. nucA 9, encoded by nucA_9.
- H2O + DAMP C10H12N5O6P -> Phosphate + Deoxyadenosine in the cytoplasm. nucA 10, encoded by nucA_10.
- ATP C10H12N5O13P3 + GMP C10H12N5O8P -> ADP C10H12N5O10P2 + GDP C10H12N5O11P2 in the cytoplasm. gmk 1, encoded by gmk_1.
- 5-Phospho-alpha-D-ribose 1-diphosphate + Guanine -> Diphosphate + GMP C10H12N5O8P in the cytoplasm. r2.4.2.8 2, encoded by r2.4.2.8_2.
- H2O + GMP C10H12N5O8P -> Phosphate + Guanosine in the cytoplasm. nucA 4, encoded by nucA_4.
- 3 H+ + Phosphate + Guanosine -> Alpha-D-Ribose 1-phosphate + Guanine in the cytoplasm. r3.2.2.1 4, encoded by r3.2.2.1_4.

Genes: ndk_2, gmk_1, ndk_1, ndk_3, adk_1, nrdD_2, nrdF_10, nrdF_4, ndk_12, tmk, thyA, dut, ndk_6, dcd_2, ndk_5, ndk_11, ndk_10, cmk_1, nucA_2, r2.4.2.8_1, r3.2.2.1_1, r3.2.2.1_2, r2.4.2.8_3, amn, r2.4.2.8_2, nucA_11, r3.2.2.1_4, nucA_4, r3.2.2.1_3, nucA_5, nucA_6, cmk_2, pyrR, nucA_7, thyX, pyrG_1, dcd_1, umk, adk_2, cmk_3, gmk_2, nrdD_1, nucA_1, nucA_3, nucA_8, nucA_9, nucA_10, r3.1.5.1

Subsystem: Nucleotide Salvage Pathway